One subsystem of Lactobacillus plantarum strain M92C (Tjmoutinho/Lactobacillus), a genome-scale metabolic model of Lactiplantibacillus plantarum: 15 reactions and 17 genes.
The model file names no subsystems; reactions are grouped by the subsystem or pathway that their identifiers have in BiGG, VMH, KEGG or MetaCyc, so a group may be only a fragment of its pathway.

- ATP + L-Arabinose ⇌ ADP + H+ + beta-L-Arabinose 1-phosphate in the cytosol. ATP:L-arabinose 1-phosphotransferase (EC 2.7.1.46), encoded by 1590_._596_._peg_._1371.
- CDPparatose ⇌ CDPtyvelose in the cytosol. CDP-3,6-dideoxy-D-glucose 2-epimerase (EC 5.1.3.10), encoded by 1590_._596_._peg_._977.
- H2O + N-Acetyl-D-glucosamine 6-phosphate ⇌ Acetate + D-Glucosamine phosphate in the cytosol. N-Acetyl-D-glucosamine-6-phosphate amidohydrolase (EC 3.5.1.25), encoded by 1590_._596_._peg_._1764.
- H2O + D-Glucosamine phosphate → NH3 + D-fructose-6-phosphate in the cytosol. D-glucosamine-6-phosphate aminohydrolase (ketol isomerizing) (EC 3.5.99.6), encoded by 1590_._596_._peg_._1781.
- D-Glucosamine1-phosphate ⇌ D-Glucosamine phosphate in the cytosol. D-Glucosamine 1-phosphate 1,6-phosphomutase (EC 5.4.2.10), encoded by 1590_._596_._peg_._2175.
- N-Acetyl-D-glucosamine 6-phosphate ⇌ N-Acetylmannosamine 6-phosphate in the cytosol. N-Acetyl-D-glucosamine 6-phosphate 2-epimerase (EC 5.1.3.9), encoded by 1590_._596_._peg_._965.
- ATP + N-Acetyl-D-mannosamine ⇌ ADP + H+ + N-Acetylmannosamine 6-phosphate in the cytosol. ATP:N-acyl-D-mannosamine 6-phosphotransferase (EC 2.7.1.60), encoded by 1590_._596_._peg_._2957 or 1590_._596_._peg_._3528.
- NADP + UDP-MurNAc ⇌ NADPH + H+ + UDP-N-acetylglucosamine enolpyruvate in the cytosol. UDP-N-acetylmuramate:NADP+ oxidoreductase (EC 1.1.1.158, 1.3.1.98), encoded by 1590_._596_._peg_._2169.
- UDP-N-acetylglucosamine + Phosphoenolpyruvate ⇌ Phosphate + UDP-N-acetylglucosamine enolpyruvate in the cytosol. Phosphoenolpyruvate:UDP-N-acetyl-D-glucosamine 1-carboxyvinyl-transferase (EC 2.5.1.7), encoded by 1590_._596_._peg_._1038 or 1590_._596_._peg_._121.
- Acetyl-CoA + D-Glucosamine1-phosphate → CoA + H+ + N-Acetyl-D-glucosamine1-phosphate in the cytosol. Acetyl-CoA:D-glucosamine-1-phosphate N-acetyltransferase (EC 2.3.1.157), encoded by 1590_._596_._peg_._2854 and 1590_._596_._peg_._2854.
- UTP + N-Acetyl-D-glucosamine1-phosphate ⇌ PPi + UDP-N-acetylglucosamine in the cytosol. UTP:N-acetyl-alpha-D-glucosamine-1-phosphate uridylyltransferase (EC 2.7.7.23), encoded by (1590_._596_._peg_._2854 and 1590_._596_._peg_._2854) or 1590_._596_._peg_._1199.
- H2O + UDP-N-acetylglucosamine → UDP + N-Acetyl-D-mannosamine in the cytosol. UDP-N-acetyl-D-glucosamine 2-epimerase (EC 3.2.1.183, 5.1.3.14), encoded by 1590_._596_._peg_._977.
- UDP-N-acetylglucosamine ⇌ UDP-N-acetyl-D-galactosamine in the cytosol. UDP-N-acetyl-D-glucosamine 4-epimerase (EC 5.1.3.2, 5.1.3.7), encoded by 1590_._596_._peg_._1152 or 1590_._596_._peg_._1336 or 1590_._596_._peg_._2987.
- UDP-N-acetylglucosamine ⇌ UDP-N-acetyl-D-mannosamine in the cytosol. UDP-N-acetyl-D-glucosamine 2-epimerase (EC 5.1.3.14), encoded by 1590_._596_._peg_._977.
- ATP + D-Galacturonate ⇌ ADP + H+ + D-Galacturonate 1-phosphate in the cytosol. ATP:D-galacturonate 1-phosphotransferase (EC 2.7.1.44), encoded by 1590_._596_._peg_._2660.

Subsystem: Amino sugar and nucleotide sugar metabolism